SRR9275122.asm1 (Gibbons-Lab/2021_microbiome_course_data): Transport, Inner Membrane (part 1 of 2)
Organism: an organism or community that the file does not name
235 reactions and 86 genes.
The model file names no subsystems; reactions are grouped by the subsystem or pathway that their identifiers have in BiGG, VMH, KEGG or MetaCyc, so a group may be only a fragment of its pathway.

reaction | equation | compartment | EC | gene rule | PMID
1,2 diacylglycerol transport via flipping (periplasm to cytoplasm, n-C12:0) | 1,2-Diacyl-sn-glycerol (didodecanoyl, n-C12:0) [periplasm] -> 1,2-Diacyl-sn-glycerol (didodecanoyl, n-C12:0) [cytosol] | several | - | - | -
1,2 diacylglycerol transport via flipping (periplasm to cytoplasm, n-C14:0) | 1,2-Diacyl-sn-glycerol (ditetradecanoyl, n-C14:0) [periplasm] -> 1,2-Diacyl-sn-glycerol (ditetradecanoyl, n-C14:0) [cytosol] | several | - | - | -
1,2 diacylglycerol transport via flipping (periplasm to cytoplasm, n-C14:1) | 1,2-Diacyl-sn-glycerol (ditetradec-7-enoyl, n-C14:1) [periplasm] -> 1,2-Diacyl-sn-glycerol (ditetradec-7-enoyl, n-C14:1) [cytosol] | several | - | - | -
1,2 diacylglycerol transport via flipping (periplasm to cytoplasm, n-C16:0) | 1,2-Diacyl-sn-glycerol (dihexadecanoyl, n-C16:0) [periplasm] -> 1,2-Diacyl-sn-glycerol (dihexadecanoyl, n-C16:0) [cytosol] | several | - | - | -
1,2 diacylglycerol transport via flipping (periplasm to cytoplasm, n-C16:1) | 1,2-Diacyl-sn-glycerol (dihexadec-9-enoyl, n-C16:1) [periplasm] -> 1,2-Diacyl-sn-glycerol (dihexadec-9-enoyl, n-C16:1) [cytosol] | several | - | - | -
1,2 diacylglycerol transport via flipping (periplasm to cytoplasm, n-C18:0) | 1,2-Diacyl-sn-glycerol (dioctadecanoyl, n-C18:0) [periplasm] -> 1,2-Diacyl-sn-glycerol (dioctadecanoyl, n-C18:0) [cytosol] | several | - | - | -
1,2 diacylglycerol transport via flipping (periplasm to cytoplasm, n-C18:1) | 1,2-Diacyl-sn-glycerol (dioctadec-11-enoyl, n-C18:1) [periplasm] -> 1,2-Diacyl-sn-glycerol (dioctadec-11-enoyl, n-C18:1) [cytosol] | several | - | - | -
(R)-Propane-1,2-diol facilitated transport (periplasm) | (R)-Propane-1,2-diol [periplasm] <-> (R)-Propane-1,2-diol [cytosol] | several | - | k141_389_15 | -
(S)-Propane-1,2-diol facilitated transport (periplasm) | (S)-Propane-1,2-diol [periplasm] <-> (S)-Propane-1,2-diol [cytosol] | several | - | k141_389_15 | -
1,4-alpha-D-glucan transport via ABC system (periplasm) | 1,4-alpha-D-glucan [periplasm] + ATP [cytosol] + H2O [cytosol] -> 1,4-alpha-D-glucan [cytosol] + ADP [cytosol] + H+ [cytosol] + Phosphate [cytosol] | several | - | k141_291_1 or k141_299_1 | -
2 5 diketo D gluconate transport via proton symport  reversible  periplasm | 2,5-diketo-D-gluconate [periplasm] + H+ [periplasm] -> 2,5-diketo-D-gluconate [cytosol] + H+ [cytosol] | several | - | - | -
2-Acyl-sn-glycero-3-phosphoethanolamine (n-C12:0) transporter via facilitated diffusion (periplasm) | 2-Acyl-sn-glycero-3-phosphoethanolamine (n-C12:0) [periplasm] -> 2-Acyl-sn-glycero-3-phosphoethanolamine (n-C12:0) [cytosol] | several | - | - | -
2-Acyl-sn-glycero-3-phosphoethanolamine (n-C14:0) transporter via facilitated diffusion (periplasm) | 2-Acyl-sn-glycero-3-phosphoethanolamine (n-C14:0) [periplasm] -> 2-Acyl-sn-glycero-3-phosphoethanolamine (n-C14:0) [cytosol] | several | - | - | -
2-Acyl-sn-glycero-3-phosphoethanolamine (n-C14:1) transporter via facilitated diffusion (periplasm) | 2-Acyl-sn-glycero-3-phosphoethanolamine (n-C14:1) [periplasm] -> 2-Acyl-sn-glycero-3-phosphoethanolamine (n-C14:1) [cytosol] | several | - | - | -
2-Acyl-sn-glycero-3-phosphoethanolamine (n-C16:0) transporter via facilitated diffusion (periplasm) | 2-Acyl-sn-glycero-3-phosphoethanolamine (n-C16:0) [periplasm] -> 2-Acyl-sn-glycero-3-phosphoethanolamine (n-C16:0) [cytosol] | several | - | - | -
2-Acyl-sn-glycero-3-phosphoethanolamine (n-C16:1) transporter via facilitated diffusion (periplasm) | 2-Acyl-sn-glycero-3-phosphoethanolamine (n-C16:1) [periplasm] -> 2-Acyl-sn-glycero-3-phosphoethanolamine (n-C16:1) [cytosol] | several | - | - | -
2-Acyl-sn-glycero-3-phosphoethanolamine (n-C18:0) transporter via facilitated diffusion (periplasm) | 2-Acyl-sn-glycero-3-phosphoethanolamine (n-C18:0) [periplasm] -> 2-Acyl-sn-glycero-3-phosphoethanolamine (n-C18:0) [cytosol] | several | - | - | -
2-Acyl-sn-glycero-3-phosphoethanolamine (n-C18:1) transporter via facilitated diffusion (periplasm) | 2-Acyl-sn-glycero-3-phosphoethanolamine (n-C18:1) [periplasm] -> 2-Acyl-sn-glycero-3-phosphoethanolamine (n-C18:1) [cytosol] | several | - | - | -
2-Acyl-sn-glycero-3-phosphoglycerol (n-C12:0) transporter via facilitated diffusion (periplasm) | 2-Acyl-sn-glycero-3-phosphoglycerol (n-C12:0) [periplasm] -> 2-Acyl-sn-glycero-3-phosphoglycerol (n-C12:0) [cytosol] | several | - | - | -
2-Acyl-sn-glycero-3-phosphoglycerol (n-C14:1) transporter via facilitated diffusion (periplasm) | 2-Acyl-sn-glycero-3-phosphoglycerol (n-C14:1) [periplasm] -> 2-Acyl-sn-glycero-3-phosphoglycerol (n-C14:1) [cytosol] | several | - | - | -
2-Acyl-sn-glycero-3-phosphoglycerol (n-C16:1) transporter via facilitated diffusion (periplasm) | 2-Acyl-sn-glycero-3-phosphoglycerol (n-C16:1) [periplasm] -> 2-Acyl-sn-glycero-3-phosphoglycerol (n-C16:1) [cytosol] | several | - | - | -
2-Acyl-sn-glycero-3-phosphoglycerol (n-C18:1) transporter via facilitated diffusion (periplasm) | 2-Acyl-sn-glycero-3-phosphoglycerol (n-C18:1) [periplasm] -> 2-Acyl-sn-glycero-3-phosphoglycerol (n-C18:1) [cytosol] | several | - | - | -
2 ketogluconate transporter | 2-Dehydro-D-gluconate [periplasm] + H+ [periplasm] -> 2-Dehydro-D-gluconate [cytosol] + H+ [cytosol] | several | - | - | -
4-hydroxybenzoate transport out via antiporter | 4-Hydroxybenzoate [cytosol] + H+ [periplasm] -> 4-Hydroxybenzoate [periplasm] + H+ [cytosol] | several | - | k141_276_3 | -
4 Oxopentanoate transport via Na symport | 4 Oxopentanoate [periplasm] + Sodium [periplasm] -> 4 Oxopentanoate [cytosol] + Sodium [cytosol] | several | - | - | -
N-Acetyl-D-glucosamine transport via PEP:Pyr PTS  (periplasm) | N-Acetyl-D-glucosamine [periplasm] + Phosphoenolpyruvate [cytosol] -> N-Acetyl-D-glucosamine 6-phosphate [cytosol] + Pyruvate [cytosol] | several | - | k141_260_2 | -
Acetate transport out via proton symport (periplasm) | Acetate [periplasm] + H+ [periplasm] -> Acetate [cytosol] + H+ [cytosol] | several | - | - | -
Adenine transport via proton symport (reversible) (periplasm) | Adenine [periplasm] + H+ [periplasm] -> Adenine [cytosol] + H+ [cytosol] | several | - | k141_240_14 | -
Adenosine transport in via proton symport (periplasm) | Adenosine [periplasm] + H+ [periplasm] -> Adenosine [cytosol] + H+ [cytosol] | several | - | k141_550_8 | -
D-alanyl-D-alanine (DalaDala) transport via ABC system (periplasm) | D-Alanyl-D-alanine [periplasm] + ATP [cytosol] + H2O [cytosol] -> ADP [cytosol] + D-Alanyl-D-alanine [cytosol] + H+ [cytosol] + Phosphate [cytosol] | several | - | k141_121_9 | -
L-alanine transport via ABC system (periplasm) | L-Alanine [periplasm] + ATP [cytosol] + H2O [cytosol] -> ADP [cytosol] + L-Alanine [cytosol] + H+ [cytosol] + Phosphate [cytosol] | several | - | k141_116_35 or k141_127_1 or (k141_116_35 and k141_93_8) | -
L-alanine transport in via proton symport (periplasm) | L-Alanine [periplasm] + H+ [periplasm] -> L-Alanine [cytosol] + H+ [cytosol] | several | - | k141_355_6 | -
L-alanine transport in via sodium symport (periplasm) | L-Alanine [periplasm] + Sodium [periplasm] -> L-Alanine [cytosol] + Sodium [cytosol] | several | - | k141_417_3 | -
Ampicilin transport  periplasm | Ampicillin [periplasm] -> Ampicillin [cytosol] | several | - | - | -
L-arginine transport via ABC system (periplasm) | L-Arginine [periplasm] + ATP [cytosol] + H2O [cytosol] -> ADP [cytosol] + L-Arginine [cytosol] + H+ [cytosol] + Phosphate [cytosol] | several | 3.6.3.21 | k141_146_5 or k141_216_12 | -
Arsenite transporter via sodium antiport (periplasm) | Arsenite [cytosol] + Sodium [periplasm] -> Arsenite [periplasm] + Sodium [cytosol] | several | - | k141_445_3 | -
L-aspartate transport via ABC system (periplasm) | L-Aspartate [periplasm] + ATP [cytosol] + H2O [cytosol] -> ADP [cytosol] + L-Aspartate [cytosol] + H+ [cytosol] + Phosphate [cytosol] | several | 3.6.3.21 | k141_116_33 or k141_216_12 or k141_96_3 | -
L-aspartate uptake via facillitated diffusion | L-Aspartate [periplasm] <-> L-Aspartate [cytosol] | several | - | k141_368_22 | -
Succinate:aspartate antiporter (periplasm) | L-Aspartate [periplasm] + Succinate [cytosol] <-> L-Aspartate [cytosol] + Succinate [periplasm] | several | - | k141_359_14 | -
Succinate transport via diffusion in (periplasm) | Succinate [periplasm] <-> Succinate [cytosol] | several | - | k141_368_22 | -
Succinate:fumarate antiporter (periplasm) | Fumarate [periplasm] + Succinate [cytosol] <-> Fumarate [cytosol] + Succinate [periplasm] | several | - | k141_359_14 | -
Fumarate transport via diffusion in (periplasm) | Fumarate [periplasm] <-> Fumarate [cytosol] | several | - | k141_368_22 | -
Succintate transport via proton symport (3 H) (periplasm) | 3 H+ [periplasm] + Succinate [periplasm] -> 3 H+ [cytosol] + Succinate [cytosol] | several | - | k141_359_14 | -
Succinate:malate antiporter (periplasm) | L-Malate [periplasm] + Succinate [cytosol] <-> L-Malate [cytosol] + Succinate [periplasm] | several | - | k141_359_14 | -
Succinate:D-tartrate antiporter (periplasm) | Succinate [cytosol] + D-tartrate [periplasm] <-> Succinate [periplasm] + D-tartrate [cytosol] | several | - | k141_359_14 | -
D Tartrate facilitated transport periplasm | D-tartrate [periplasm] <-> D-tartrate [cytosol] | several | - | k141_390_12 | -
L-asparate transport via proton symport (3 H) (periplasm) | L-Aspartate [periplasm] + 3 H+ [periplasm] -> L-Aspartate [cytosol] + 3 H+ [cytosol] | several | - | k141_359_14 | -
L-aspartate transport in via proton symport (periplasm) | L-Aspartate [periplasm] + H+ [periplasm] -> L-Aspartate [cytosol] + H+ [cytosol] | several | - | k141_409_2 | -
Bicarbonate transport via ABC system (periplasm) | ATP [cytosol] + H2O [cytosol] + Bicarbonate [periplasm] -> ADP [cytosol] + H+ [cytosol] + Bicarbonate [cytosol] + Phosphate [cytosol] | several | - | k141_121_9 and k141_164_3 | -
Benzoate transport in via proton symport (periplasm) | Benzoate [periplasm] + H+ [periplasm] -> Benzoate [cytosol] + H+ [cytosol] | several | - | - | -
Calcium transport via ABC system (periplasm) | ATP [cytosol] + Calcium [periplasm] + H2O [cytosol] -> ADP [cytosol] + Calcium [cytosol] + H+ [cytosol] + Phosphate [cytosol] | several | 3.6.3.8 | k141_102_17 or k141_408_5 | -
L-Cysteinylglycine (Cys-Gly) transport via ABC system (periplasm) | ATP [cytosol] + Cys Gly [periplasm] + H2O [cytosol] -> ADP [cytosol] + Cys Gly [cytosol] + H+ [cytosol] + Phosphate [cytosol] | several | - | k141_121_9 | -
Choline transport via ABC system (periplasm) | ATP [cytosol] + Choline [periplasm] + H2O [cytosol] -> ADP [cytosol] + Choline [cytosol] + H+ [cytosol] + Phosphate [cytosol] | several | - | k141_390_43 or k141_593_1 or (k141_373_1 and k141_593_2) | -
Chloramphenicol transport via diffusion  periplasm to cytosol | Chloramphenicol [periplasm] -> Chloramphenicol [cytosol] | several | - | - | -
CO2 transporter via diffusion (periplasm) | CO2 [periplasm] <-> CO2 [cytosol] | several | - | none (spontaneous) | -
L-carnitine transport via ABC system (periplasm) | ATP [cytosol] + L-Carnitine [periplasm] + H2O [cytosol] -> ADP [cytosol] + L-Carnitine [cytosol] + H+ [cytosol] + Phosphate [cytosol] | several | - | k141_593_1 or (k141_373_1 and k141_593_2) or (k141_373_1 and k141_593_2 and k141_593_3) | -
Crotonobetaine transport via ABC system (periplasm) | ATP [cytosol] + Crotonobetaine [periplasm] + H2O [cytosol] -> ADP [cytosol] + Crotonobetaine [cytosol] + H+ [cytosol] + Phosphate [cytosol] | several | - | (k141_373_1 and k141_593_2) or (k141_373_1 and k141_593_2 and k141_593_3) | -
Cronobetaine outward transport (H+ antiport) | Crotonobetaine [periplasm] + H+ [periplasm] <-> Crotonobetaine [cytosol] + H+ [cytosol] | several | - | - | -
Copper transport via ABC system (periplasm) | ATP [cytosol] + Copper [periplasm] + H2O [cytosol] -> ADP [cytosol] + Copper [cytosol] + H+ [cytosol] + Phosphate [cytosol] | several | 3.6.3.4 | k141_196_22 or k141_502_4 | -
Cytidine transport in via proton symport (periplasm) | Cytidine [periplasm] + H+ [periplasm] -> Cytidine [cytosol] + H+ [cytosol] | several | - | k141_550_8 | -
Co transport via diffusion (periplasm to cytosol) | Carbon monoxide [periplasm] <-> Carbon monoxide [cytosol] | several | - | none (spontaneous) | -
Deoxyadenosine transport in via proton symport (periplasm) | Deoxyadenosine [periplasm] + H+ [periplasm] -> Deoxyadenosine [cytosol] + H+ [cytosol] | several | - | k141_550_8 | -
Deoxycytidine transport in via proton symport (periplasm) | Deoxycytidine [periplasm] + H+ [periplasm] -> Deoxycytidine [cytosol] + H+ [cytosol] | several | - | k141_550_8 | -
Deoxyguanosine transport in via proton symport (periplasm) | Deoxyguanosine [periplasm] + H+ [periplasm] -> Deoxyguanosine [cytosol] + H+ [cytosol] | several | - | k141_550_8 | -
Deoxyinosine transport in via proton symport (periplasm) | Deoxyinosine [periplasm] + H+ [periplasm] -> Deoxyinosine [cytosol] + H+ [cytosol] | several | - | k141_550_8 | -
Deoxy D ribose transport via proton symport periplasm | Deoxyribose [periplasm] + H+ [periplasm] -> Deoxyribose [cytosol] + H+ [cytosol] | several | - | k141_276_32 | -
Deoxyuridine transport in via proton symport (periplasm) | Deoxyuridine [periplasm] + H+ [periplasm] -> Deoxyuridine [cytosol] + H+ [cytosol] | several | - | k141_550_8 | -
1-deoxy-d-xyluose transport | 1-deoxy-D-xylulose [periplasm] + H+ [periplasm] -> 1-deoxy-D-xylulose [cytosol] + H+ [cytosol] | several | - | - | -
D-lactate transport via proton symport (periplasm) | H+ [periplasm] + D-Lactate [periplasm] -> H+ [cytosol] + D-Lactate [cytosol] | several | - | k141_39_3 | -
Ethanol reversible transport via diffusion (periplasm) | Ethanol [periplasm] <-> Ethanol [cytosol] | several | - | none (spontaneous) | -
Fatty-acid--CoA ligase (isobutanoate transport via vectoral Co-A coupling) | ATP [cytosol] + CoA [cytosol] + H+ [periplasm] + Isobutyrate [periplasm] -> AMP [cytosol] + H+ [cytosol] + Isobutyryl-CoA [cytosol] + Diphosphate [cytosol] | several | - | k141_360_13 | -
Fatty-acid--CoA ligase (butanoate transport via vectoral Co-A coupling) | ATP [cytosol] + Butyrate (n-C4:0) [periplasm] + CoA [cytosol] + H+ [periplasm] -> AMP [cytosol] + Butanoyl-CoA [cytosol] + H+ [cytosol] + Diphosphate [cytosol] | several | - | k141_360_13 | -
Fatty-acid--CoA ligase (isovalerate transport via vectoral Co-A coupling) | 3-Methylbutanoic acid [periplasm] + ATP [cytosol] + CoA [cytosol] + H+ [periplasm] -> AMP [cytosol] + H+ [cytosol] + Isovaleryl-CoA [cytosol] + Diphosphate [cytosol] | several | - | k141_360_13 | -
Fatty-acid--CoA ligase (pentanoate / valerate transport via vectoral Co-A coupling) | ATP [cytosol] + CoA [cytosol] + H+ [periplasm] + Pentanoate [periplasm] -> AMP [cytosol] + H+ [cytosol] + Diphosphate [cytosol] + Pentanoyl-CoA [cytosol] | several | - | k141_221_1 or k141_360_13 or k141_62_16 | -
Formaldehyde transport via diffusion (periplasm) | Formaldehyde [periplasm] <-> Formaldehyde [cytosol] | several | - | none (spontaneous) | -
Iron (III) transport via ABC system (GTP) (periplasm) | Iron (Fe3+) [periplasm] + GTP [cytosol] + H2O [cytosol] -> Iron (Fe3+) [cytosol] + GDP [cytosol] + H+ [cytosol] + Phosphate [cytosol] | several | - | k141_123_21 | -
Enterochelin transport2 via ABC system periplasm | ATP [cytosol] + Enterochelin [cytosol] + H2O [cytosol] -> ADP [cytosol] + Enterochelin [periplasm] + H+ [cytosol] + Phosphate [cytosol] | several | - | k141_531_32 | -
Fructose transport via PEP:Pyr PTS (f6p generating) (periplasm) | D-Fructose [periplasm] + Phosphoenolpyruvate [cytosol] -> D-Fructose 6-phosphate [cytosol] + Pyruvate [cytosol] | several | - | k141_260_2 | -
D-fructose transport via PEP:Pyr PTS (periplasm) | D-Fructose [periplasm] + Phosphoenolpyruvate [cytosol] -> D-Fructose 1-phosphate [cytosol] + Pyruvate [cytosol] | several | - | k141_260_2 | -
L-fucose transport via proton symport (periplasm) | L-Fucose [periplasm] + H+ [periplasm] -> L-Fucose [cytosol] + H+ [cytosol] | several | - | k141_587_50 | -
Fumarate transport via proton symport (3 H) (periplasm) | Fumarate [periplasm] + 3 H+ [periplasm] -> Fumarate [cytosol] + 3 H+ [cytosol] | several | - | k141_359_14 | -
Sn-glycerol-3-phosphoglycerol transport via ABC system (periplasm) | ATP [cytosol] + Glycerophosphoglycerol [periplasm] + H2O [cytosol] -> ADP [cytosol] + Glycerophosphoglycerol [cytosol] + H+ [cytosol] + Phosphate [cytosol] | several | - | - | -
D-galactarte transport via proton symport, reversible (periplasm) | D-Galactarate [periplasm] + H+ [periplasm] -> D-Galactarate [cytosol] + H+ [cytosol] | several | - | k141_389_25 or k141_437_11 | -
D-galacturonate transport via proton symport, reversible (periplasm) | D-Galacturonate [periplasm] + H+ [periplasm] -> D-Galacturonate [cytosol] + H+ [cytosol] | several | - | k141_159_46 | -
D-galactose transport via ABC system (periplasm) | ATP [cytosol] + D-Galactose [periplasm] + H2O [cytosol] -> ADP [cytosol] + D-Galactose [cytosol] + H+ [cytosol] + Phosphate [cytosol] | several | 3.6.3.17 | k141_93_8 | -
D-galactose transport in via proton symport (periplasm) | D-Galactose [periplasm] + H+ [periplasm] -> D-Galactose [cytosol] + H+ [cytosol] | several | - | k141_374_2 or k141_587_40 | -
D-glucuronate transport via proton symport, reversible (periplasm) | D-Glucuronate [periplasm] + H+ [periplasm] -> D-Glucuronate [cytosol] + H+ [cytosol] | several | - | k141_159_46 | -
D-glucose transport via ABC system (periplasm) | ATP [cytosol] + D-Glucose [periplasm] + H2O [cytosol] -> ADP [cytosol] + D-Glucose [cytosol] + H+ [cytosol] + Phosphate [cytosol] | several | 3.6.3.17 | k141_593_1 | -
D-glucose transport via PEP:Pyr PTS (periplasm) | D-Glucose [periplasm] + Phosphoenolpyruvate [cytosol] -> D-Glucose 6-phosphate [cytosol] + Pyruvate [cytosol] | several | - | k141_260_2 | -
D-glucose transport in via proton symport (periplasm) | D-Glucose [periplasm] + H+ [periplasm] -> D-Glucose [cytosol] + H+ [cytosol] | several | - | k141_374_2 or k141_543_7 or k141_587_40 | -
L-glutamine transport via ABC system (periplasm) | ATP [cytosol] + L-Glutamine [periplasm] + H2O [cytosol] -> ADP [cytosol] + L-Glutamine [cytosol] + H+ [cytosol] + Phosphate [cytosol] | several | 3.6.3.21 | k141_420_2 | -
4-aminobutyrate/glutamate antiport (periplasm) | 4-Aminobutanoate [cytosol] + L-Glutamate [periplasm] <-> 4-Aminobutanoate [periplasm] + L-Glutamate [cytosol] | several | - | k141_102_49 | -
L-glutamate transport via ABC system (periplasm) | ATP [cytosol] + L-Glutamate [periplasm] + H2O [cytosol] -> ADP [cytosol] + L-Glutamate [cytosol] + H+ [cytosol] + Phosphate [cytosol] | several | 3.6.3.21 | k141_116_33 or k141_216_12 or k141_96_3 | -
L-glutamate transport via proton symport, reversible (periplasm) | L-Glutamate [periplasm] + H+ [periplasm] -> L-Glutamate [cytosol] + H+ [cytosol] | several | - | k141_409_2 | -
Glyceraldehyde facilitated diffusion (periplasm) | D-Glyceraldehyde [periplasm] <-> D-Glyceraldehyde [cytosol] | several | - | k141_389_15 or k141_568_13 | -
Glycolate transport via proton symport, reversible (periplasm) | Glycolate [periplasm] + H+ [periplasm] -> Glycolate [cytosol] + H+ [cytosol] | several | - | k141_39_3 | -
Glycerol transport via channel (periplasm) | Glycerol [cytosol] <-> Glycerol [periplasm] | several | - | k141_389_15 or k141_568_13 (can also be spontaneous) | -
Guanosine transport in via proton symport (periplasm) | Guanosine [periplasm] + H+ [periplasm] -> Guanosine [cytosol] + H+ [cytosol] | several | - | k141_550_8 | -
Guanine transport in via proton symport (periplasm) | Guanine [periplasm] + H+ [periplasm] -> Guanine [cytosol] + H+ [cytosol] | several | - | k141_240_14 | -
Guanine transport via diffusion (periplasm) | Guanine [periplasm] <-> Guanine [cytosol] | several | - | k141_240_14 | -
H2O transport via diffusion (periplasm) | H2O [periplasm] <-> H2O [cytosol] | several | - | k141_389_15 or k141_568_13 (can also be spontaneous) | -
Hydrogen transport diffusion (periplasm) | Hydrogen [periplasm] <-> Hydrogen [cytosol] | several | - | (k141_479_2 and k141_522_1) (can also be spontaneous) | -
Mercury  Hg2  transport via diffusion  periplasm to cytoplasm | Mercury charged 2 [periplasm] -> Mercury charged 2 [cytosol] | several | - | - | -
L-histidine transport via ABC system (periplasm) | ATP [cytosol] + H2O [cytosol] + L-Histidine [periplasm] -> ADP [cytosol] + H+ [cytosol] + L-Histidine [cytosol] + Phosphate [cytosol] | several | 3.6.3.21 | k141_127_1 or k141_216_12 | -
L-isoleucine transport via ABC system (periplasm) | ATP [cytosol] + H2O [cytosol] + L-Isoleucine [periplasm] -> ADP [cytosol] + H+ [cytosol] + L-Isoleucine [cytosol] + Phosphate [cytosol] | several | - | k141_116_35 or k141_216_12 or (k141_116_35 and k141_127_1) or (k141_116_35 and k141_93_8) | -
Indole transport via proton symport, irreversible (periplasm) | H+ [periplasm] + Indole [periplasm] -> H+ [cytosol] + Indole [cytosol] | several | - | k141_446_11 or (k141_446_11 and k141_548_42) | -
Inosine transport in via proton symport (periplasm) | H+ [periplasm] + Inosine [periplasm] -> H+ [cytosol] + Inosine [cytosol] | several | - | k141_550_8 | -
L-alanyl-D-glutamate transport in via proton symport (periplasm) | L-alanine-D-glutamate [periplasm] + H+ [periplasm] -> L-alanine-D-glutamate [cytosol] + H+ [cytosol] | several | - | k141_355_6 | -
L-alanyl-L-glutamate transport in via proton symport (periplasm) | L-alanine-L-glutamate [periplasm] + H+ [periplasm] -> L-alanine-L-glutamate [cytosol] + H+ [cytosol] | several | - | k141_355_6 | -
Lactose transport via proton aniport (periplasm) | H+ [periplasm] + Lactose [cytosol] -> H+ [cytosol] + Lactose [periplasm] | several | - | k141_38_20 | -
L-cysteate transport via ABC system (periplasm) | L-Cysteate [periplasm] + ATP [cytosol] + H2O [cytosol] -> L-Cysteate [cytosol] + ADP [cytosol] + H+ [cytosol] + Phosphate [cytosol] | several | - | k141_164_3 | -
L-leucine transport via ABC system (periplasm) | ATP [cytosol] + H2O [cytosol] + L-Leucine [periplasm] -> ADP [cytosol] + H+ [cytosol] + L-Leucine [cytosol] + Phosphate [cytosol] | several | - | k141_116_35 or k141_127_1 or k141_216_12 or (k141_116_35 and k141_127_1) or (k141_116_35 and k141_93_8) | -
L-Lyxose transport via proton symport (periplasm) | H+ [periplasm] + L-Lyxose [periplasm] -> H+ [cytosol] + L-Lyxose [cytosol] | several | - | k141_605_12 | -
L-lactate reversible transport via proton symport (periplasm) | H+ [periplasm] + L-Lactate [periplasm] -> H+ [cytosol] + L-Lactate [cytosol] | several | - | k141_39_3 | -
Maltohexaose transport via ABC system (periplasm) | ATP [cytosol] + H2O [cytosol] + Maltohexaose [periplasm] -> ADP [cytosol] + H+ [cytosol] + Maltohexaose [cytosol] + Phosphate [cytosol] | several | - | k141_291_1 or k141_299_1 | -
Maltose transport via ABC system (periplasm) | ATP [cytosol] + H2O [cytosol] + Maltose [periplasm] -> ADP [cytosol] + H+ [cytosol] + Maltose [cytosol] + Phosphate [cytosol] | several | 3.6.3.19 | k141_291_1 or k141_299_1 | -
Maltose transport via PEP:Pyr PTS (periplasm) | Maltose [periplasm] + Phosphoenolpyruvate [cytosol] -> Maltose 6'-phosphate [cytosol] + Pyruvate [cytosol] | several | - | k141_260_2 | -
Malate transport via proton symport (3 H) (periplasm) | 3 H+ [periplasm] + L-Malate [periplasm] -> 3 H+ [cytosol] + L-Malate [cytosol] | several | - | k141_359_14 | -
D-mannose transport via PEP:Pyr PTS (periplasm) | D-Mannose [periplasm] + Phosphoenolpyruvate [cytosol] -> D-Mannose 6-phosphate [cytosol] + Pyruvate [cytosol] | several | - | k141_260_2 | -
Methanol reversible transport via diffusion (periplasm) | Methanol [periplasm] <-> Methanol [cytosol] | several | - | none (spontaneous) | -
L-methionine transport via ABC system (periplasm) | ATP [cytosol] + H2O [cytosol] + L-Methionine [periplasm] -> ADP [cytosol] + H+ [cytosol] + L-Methionine [cytosol] + Phosphate [cytosol] | several | - | k141_216_12 or k141_286_6 or (k141_276_45 and k141_286_6) or (k141_276_46 and k141_286_6) | -
Magnesium transport in via proton symport (periplasm) | H+ [periplasm] + Magnesium [periplasm] -> H+ [cytosol] + Magnesium [cytosol] | several | - | k141_264_2 | -
Methanesulfonate transport via ABC system (periplasm) | ATP [cytosol] + H2O [cytosol] + Methanesulfonate [periplasm] -> ADP [cytosol] + H+ [cytosol] + Methanesulfonate [cytosol] + Phosphate [cytosol] | several | - | k141_164_3 or k141_299_1 or k141_381_1 | -
Passive diffusion | M-Xylene [periplasm] <-> M-Xylene [cytosol] | several | - | - | -
Nitrogen exchange, diffusion (periplasm) | Nitrogen [periplasm] <-> Nitrogen [cytosol] | several | - | - | -
Ammonia transport out via proton antiport | H+ [periplasm] + Ammonium [cytosol] -> H+ [cytosol] + Ammonium [periplasm] | several | - | k141_168_3 | -
Nitrate transport via ABC system (periplasm) | ATP [cytosol] + H2O [cytosol] + Nitrate [periplasm] -> ADP [cytosol] + H+ [cytosol] + Nitrate [cytosol] + Phosphate [cytosol] | several | 3.6.3.26 | k141_121_9 or k141_164_3 | -